SRR9222322.asm1 (Gibbons-Lab/2021_microbiome_course_data): Citric Acid Cycle
Organism: an organism or community that the file does not name
13 reactions and 17 genes.
The model file names no subsystems; reactions are grouped by the subsystem or pathway that their identifiers have in BiGG, VMH, KEGG or MetaCyc, so a group may be only a fragment of its pathway.

reaction | equation | compartment | EC | gene rule | PMID
FRD | Flavin adenine dinucleotide reduced + Fumarate => Flavin adenine dinucleotide oxidized + Succinate | cytosol | 1.3.5.1 | k141_57_213 | -
Fumarate reductase | Fumarate + Menaquinol 8 => Menaquinone 8 + Succinate | cytosol | - | k141_57_213 | -
Fumarate reductase | 2-Demethylmenaquinol 8 + Fumarate => 2-Demethylmenaquinone 8 + Succinate | cytosol | 1.3.99.1 | k141_57_213 | -
Fumarase | Fumarate + H2O <=> L-Malate | cytosol | 4.2.1.2 | k141_50_4 or (k141_50_3 and k141_50_4) or (k141_50_4 and k141_68_9) | -
Malate dehydrogenase | L-Malate + Nicotinamide adenine dinucleotide <=> H+ + Nicotinamide adenine dinucleotide - reduced + Oxaloacetate | cytosol | 1.1.1.299, 1.1.1.37 | k141_100_102 or k141_98_16 | -
Citrate synthase | Acetyl-CoA + H2O + Oxaloacetate => Citrate + Coenzyme A + H+ | cytosol | 2.3.3.1, 2.3.3.16, 2.3.3.3 | k141_100_18 or k141_122_21 or k141_57_100 or k141_57_79 | -
Aconitate hydratase | Citrate <=> Isocitrate | cytosol | 4.2.1.3 | k141_100_184 or k141_54_110 or (k141_100_184 and k141_100_185) | -
Aconitase (half-reaction B, Isocitrate hydro-lyase) | Cis-Aconitate + H2O <=> Isocitrate | cytosol | 4.2.1.3 | k141_100_184 or k141_100_185 or k141_54_110 | -
Isocitrate dehydrogenase (NADP) | Isocitrate + Nicotinamide adenine dinucleotide phosphate <=> 2-Oxoglutarate + CO2 + Nicotinamide adenine dinucleotide phosphate - reduced | cytosol | 1.1.1.42 | k141_57_102 | -
2-Oxogluterate dehydrogenase | 2-Oxoglutarate + Coenzyme A + Nicotinamide adenine dinucleotide => CO2 + Nicotinamide adenine dinucleotide - reduced + Succinyl-CoA | cytosol | 1.2.1.52, 1.2.4.2, 1.8.1.4, 2.3.1.61 | k141_17_38 or k141_40_64 | -
Aconitase (half-reaction A, Citrate hydro-lyase) | Citrate <=> Cis-Aconitate + H2O | cytosol | 4.2.1.3 | k141_100_184 or k141_100_185 or k141_54_110 | -
Citrate lyase | Citrate => Acetate + Oxaloacetate | cytosol | 4.1.3.6 | k141_83_107 | -
Succinate dehydrogenase | Flavin adenine dinucleotide reduced + Fumarate => Flavin adenine dinucleotide oxidized + Succinate | cytosol | 1.3.5.1 | k141_57_213 | -

Genes: k141_100_184, k141_54_110, k141_100_185, k141_17_38, k141_40_64, k141_83_107, k141_100_18, k141_122_21, k141_57_100, k141_57_79, k141_57_213, k141_50_4, k141_50_3, k141_68_9, k141_57_102, k141_100_102, k141_98_16